Organism: Bos taurus
Category: Metabolic

Summary:
A triglyceride (TG, triacylglycerol, TAG, or triacylglyceride) is an ester derived from glycerol and three fatty acids. Triglycerides are the main constituents of body fat in humans and other animals, as well as vegetable fat. They are also present in the blood to enable the bidirectional transference of adipose fat and blood glucose from the liver, and are a major component of human skin oils (Wikipedia). De novo biosynthesis of triglycerides is also known as the phosphatidic acid pathway, and it is mainly associated with the liver and adipose tissue. All membrane-localized enzymes are coloured dark green in the image. First, dihydroxyacetone phosphate (or glycerone phosphate) from glycolysis is used by the cytosolic enzyme glycerol-3-phosphate dehydrogenase [NAD(+)] to synthesize sn-glycerol 3-phosphate. Second, the mitochondrial outer membrane enzyme glycerol-3-phosphate acyltransferase esterifies an acyl-group to the sn-1 position of sn-glycerol 3-phosphate to form 1-acyl-sn-glycerol 3-phosphate (lysophosphatidic acid or LPA). The next three steps are localized to the endoplasmic reticulum membrane. The enzyme 1-acyl-sn-glycerol-3-phosphate acyltransferase converts LPA into phosphatidic acid (1,2-diacyl-sn-glycerol 3-phosphate) by esterifying an acyl-group to the sn-2 position of the glycerol backbone. Next, magnesium-dependent phosphatidate phosphatase catalyzes the conversion of phosphatidic acid into diacylglycerol. Last, the enzyme diacylglycerol O-acyltransferase synthesizes triacylglycerol from diacylglycerol and a fatty acyl-CoA.

Proteins:
Glycerol-3-phosphate dehydrogenase [NAD(+)], cytoplasmic (GPD1, Q5EA88); Dihydroxyacetone phosphate acyltransferase (GNPAT, A4IF87); Lipin 1 (LPIN1, E1BPE8); Diacylglycerol O-acyltransferase 1 (DGAT1, Q8MK44); 1-acyl-sn-glycerol-3-phosphate acyltransferase alpha (AGPAT1, Q95JH2)

Metabolites:
Coenzyme A; DG(16:1(9Z)/20:1(11Z)/0:0); Dihydroxyacetone phosphate; Glycerol 3-phosphate; Gondoyl-CoA; Hydrogen Ion; LPA(16:1(9Z)/0:0); Meadoyl-CoA; NAD; NADH; PA(16:1(9Z)/20:1(11Z)); Palmitoleyl-CoA; Phosphate; TG(16:1(9Z)/20:1(11Z)/20:3(5Z,8Z,11Z)); Water

Reactions and transport:
1. NADH + Dihydroxyacetone phosphate + Hydrogen Ion => NAD + Glycerol 3-phosphate; catalyst: Glycerol-3-phosphate dehydrogenase [NAD(+)], cytoplasmic (GPD1)
2. Palmitoleyl-CoA + Glycerol 3-phosphate => Coenzyme A + LPA(16:1(9Z)/0:0); catalyst: Dihydroxyacetone phosphate acyltransferase (GNPAT)
3. Transport: LPA(16:1(9Z)/0:0) [Mitochondrial Outer Membrane] => LPA(16:1(9Z)/0:0) [Endoplasmic Reticulum Membrane]
4. Gondoyl-CoA + LPA(16:1(9Z)/0:0) => Coenzyme A + PA(16:1(9Z)/20:1(11Z)); catalyst: 1-acyl-sn-glycerol-3-phosphate acyltransferase alpha (AGPAT1)
5. PA(16:1(9Z)/20:1(11Z)) + Water => DG(16:1(9Z)/20:1(11Z)/0:0) + Phosphate; catalyst: Lipin 1 (LPIN1)
6. DG(16:1(9Z)/20:1(11Z)/0:0) + Meadoyl-CoA => Coenzyme A + TG(16:1(9Z)/20:1(11Z)/20:3(5Z,8Z,11Z)); catalyst: Diacylglycerol O-acyltransferase 1 (DGAT1)

Linked pathways:
Glycolysis via Dihydroxyacetone phosphate

Pathway: De Novo Triacylglycerol Biosynthesis TG(16:1(9Z)/20:1(11Z)/20:3(5Z,8Z,11Z)) (SMP0074413, PW075429)